# Sulfur cycle - Microbacterium testaceum
KEGG pathway mts01320
Organism: Microbacterium testaceum (Prokaryotes > Bacteria > Actinomycetota > Microbacterium)
Genes are placed on KEGG's reference pathway by orthology. The organism may not use every step.
Class: Pathway map

Sulfur is one of the six most common chemical elements CHNOPS that constitute living organisms. This map shows a biogeochemical cycle of sulfur compounds and how different microorganisms are responsible for chemical transformations under different environments including atmospheric, hydrospheric and lithospheric environments. Details of chemical reactions and responsible enzymes are shown in map00920 for Sulfur metabolism. Here chemical transformations are represented by KEGG modules, including sulfur reduction from elemental sulfur to hydrogen sulfide by sulfur-reducing bacteria and archaea, sulfide oxidation from hydrogen sulfide to elemental sulfur by sulfur-oxidizing phototrophs, sulfur oxidataion from thiosulfate to sulfate by sulfur-oxidizing chemotrophs, dissimilatory sulfate reduction by sulfate-reducing bacteria and archaea, and assimilatory sulfate reduction by both prokaryotes and eukaryotes excluding animals.

Reactions
- Hydrogen sulfide => L-Cysteine. O-Acetyl-L-serine + Hydrogen sulfide <=> L-Cysteine + Acetate (R00897, EC 2.5.1.47). Catalysed by cysteine synthase: MTES_0422.

Modules complete in this genome
- Cysteine biosynthesis, serine => cysteine (M00021)
